Carbon fixation in photosynthetic organisms in Lacticaseibacillus casei
Subsystem of Lactobacillus casei strain W14 (Tjmoutinho/Lactobacillus), a genome-scale metabolic model of Lacticaseibacillus casei. It holds 3 reactions and 3 genes.
The model file names no subsystems; reactions are grouped by the subsystem or pathway that their identifiers have in BiGG, VMH, KEGG or MetaCyc, so a group may be only a fragment of its pathway.

reaction | equation | compartment | EC | gene rule | PMID
Sedoheptulose 1,7-bisphosphate D-glyceraldehyde-3-phosphate-lyase | Sedoheptulose 1,7-bisphosphate ⇌ Glycerone-phosphate + D-Erythrose4-phosphate | cytosol | 4.1.2.-, 4.1.2.13 | 1582__SBML_DOTVSBML_DOT__peg_._2232 | -
Sedoheptulose 1,7-bisphosphate 1-phosphohydrolase | H2O + Sedoheptulose 1,7-bisphosphate → Phosphate + Sedoheptulose7-phosphate | cytosol | 3.1.3.11, 3.1.3.37 | 1582__SBML_DOTVSBML_DOT__peg_._79 | -
D-fructose-6-phosphate D-erythrose-4-phosphate-lyase (adding phosphate; acetyl-phosphate-forming) | Phosphate + D-fructose-6-phosphate → H2O + Acetylphosphate + D-Erythrose4-phosphate | cytosol | 4.1.2.22 | 1582__SBML_DOTVSBML_DOT__peg_._1539 | -